One subsystem of Generic genome-scale metabolic model of Homo sapiens (QuantitativeBiology/ai-hackathon-humangem), a genome-scale metabolic model of Homo sapiens: 44 reactions and 16 genes.

1. chondroitin sulfate A (GalNAc4S-GlcA) proteoglycan hydrolysis
   chondroitin sulfate A (GalNAc4S-GlcA) proteoglycan + H2O -> [protein]-L-serine + chondroitin sulfate A (GalNAc4S-GlcA), free chain  (lysosome)

2. arylsulfatase B (chondroitin sulfate A (GalNAc4S-GlcA), free chain), EC 3.1.6.12
   chondroitin sulfate A (GalNAc4S-GlcA), free chain + H2O -> chondroitin sulfate A (GalNAc4S-GlcA), degradation product 1 + H+ + sulfate  (lysosome)
   Genes: ARSB

3. beta-N-acetylhexosaminidase (chondroitin sulfate A), EC 3.2.1.52
   chondroitin sulfate A (GalNAc4S-GlcA), degradation product 1 + H2O -> chondroitin sulfate A (GalNAc4S-GlcA), degradation product 2 + N-acetylgalactosamine  (lysosome)
   Genes: HEXB or HEXD or HEXA

4. beta-glucuronidase (chondroitin sulfate A), EC 3.2.1.31
   chondroitin sulfate A (GalNAc4S-GlcA), degradation product 2 + H2O -> chondroitin sulfate A (GalNAc4S-GlcA), degradation product 3 + glucuronate  (lysosome)
   Genes: KL or GUSB

5. arylsulfatase B (chondroitin sulfate A (GalNAc4S-GlcA), degradation product 3), EC 3.1.6.12
   chondroitin sulfate A (GalNAc4S-GlcA), degradation product 3 + H2O -> chondroitin sulfate A (GalNAc4S-GlcA), degradation product 4 + H+ + sulfate  (lysosome)
   Genes: ARSB

6. hyaluronoglucosaminidase (chondroitin sulfate A), EC 3.2.1.35, 3.2.1.52
   chondroitin sulfate A (GalNAc4S-GlcA), degradation product 4 + H2O -> chondroitin sulfate A (GalNAc4S-GlcA), degradation product 5 + N-acetylgalactosamine  (lysosome)
   Genes: HEXB or HYAL2 or HYAL4 or SPAM1 or HYAL1 or HEXD or HYAL3 or HEXA

7. chondroitin sulfate A (GalNAc4S-GlcA), degradation product 5 hydrolysis
   chondroitin sulfate A (GalNAc4S-GlcA), degradation product 5 + 4 H2O -> D-xylose + 2 galactose + glucuronate + H+ + sulfate  (lysosome)

8. hyaluronoglucosaminidase (chondroitin sulfate A (GalNAc4S-GlcA), free chain), EC 3.2.1.35, 3.2.1.52
   chondroitin sulfate A (GalNAc4S-GlcA), free chain + 2 H2O -> chondroitin sulfate A (GalNAc4S-GlcA), degradation product 2 + H+ + N-acetylgalactosamine + sulfate  (lysosome)
   Genes: HEXB or HYAL2 or HYAL4 or HYAL1 or HEXD or HYAL3 or HEXA

9. chondroitin sulfate B - dermatan... hydrolysis
   chondroitin sulfate B - dermatan sulfate (IdoA2S-GalNAc4S) proteoglycan + H2O -> [protein]-L-serine + chondroitin sulfate B - dermatan sulfate (IdoA2S-GalNAc4S), free chain  (lysosome)

10. arylsulfatase B, EC 3.1.6.12
   chondroitin sulfate B - dermatan sulfate (IdoA2S-GalNAc4S), free chain + H2O -> chondroitin sulfate B - dermatan sulfate (IdoA2S-GalNAc4S), degradation product 1 + H+ + sulfate  (lysosome)
   Genes: ARSB

11. beta-N-acetylhexosaminidase, EC 3.2.1.52
   chondroitin sulfate B - dermatan sulfate (IdoA2S-GalNAc4S), degradation product 1 + H2O -> chondroitin sulfate B - dermatan sulfate (IdoA2S-GalNAc4S), degradation product 2 + N-acetylgalactosamine  (lysosome)
   Genes: HEXB or HEXD or HEXA

12. iduronate 2-sulfatase, EC 3.1.6.13
   chondroitin sulfate B - dermatan sulfate (IdoA2S-GalNAc4S), degradation product 2 + H2O -> chondroitin sulfate B - dermatan sulfate (IdoA2S-GalNAc4S), degradation product 3 + H+ + sulfate  (lysosome)
   Genes: IDS

13. alpha-L-iduronidase, EC 3.2.1.76
   chondroitin sulfate B - dermatan sulfate (IdoA2S-GalNAc4S), degradation product 3 + H2O -> chondroitin sulfate A (GalNAc4S-GlcA), degradation product 3 + L-iduronic acid  (lysosome)
   Genes: IDUA

14. hyaluronoglucosaminidase, EC 3.2.1.35, 3.2.1.52
   chondroitin sulfate B - dermatan sulfate (IdoA2S-GalNAc4S), free chain + 2 H2O -> chondroitin sulfate B - dermatan sulfate (IdoA2S-GalNAc4S), degradation product 2 + H+ + N-acetylgalactosamine + sulfate  (lysosome)
   Genes: HEXB or HYAL2 or HYAL4 or SPAM1 or HYAL1 or HEXD or HYAL3 or HEXA

15. chondroitin sulfate C (GalNAc6S-GlcA) proteoglycan hydrolysis
   chondroitin sulfate C (GalNAc6S-GlcA) proteoglycan + H2O -> [protein]-L-serine + chondroitin sulfate C (GalNAc6S-GlcA), free chain  (lysosome)

16. N-acetylgalactosamine-6-sulfatase (chondroitin sulfate C), EC 3.1.6.4, 3.2.1.18, 3.2.1.23, 3.4.16.5
   chondroitin sulfate C (GalNAc6S-GlcA), free chain + H2O -> chondroitin sulfate C (GalNAc6S-GlcA), degradation product 1 + H+ + sulfate  (lysosome)
   Genes: CTSA and GALNS and GLB1

17. beta-N-acetylhexosaminidase (chondroitin sulfate C), EC 3.2.1.52
   chondroitin sulfate C (GalNAc6S-GlcA), degradation product 1 + H2O -> chondroitin sulfate C (GalNAc6S-GlcA), degradation product 2 + N-acetylgalactosamine  (lysosome)
   Genes: HEXB or HEXD or HEXA

18. beta-glucuronidase (chondroitin sulfate C), EC 3.2.1.31
   chondroitin sulfate C (GalNAc6S-GlcA), degradation product 2 + H2O -> chondroitin sulfate C (GalNAc6S-GlcA), degradation product 3 + glucuronate  (lysosome)
   Genes: KL or GUSB

19. N-acetylgalactosamine-6-sulfatase (chondroitin sulfate C...), EC 3.1.6.4, 3.2.1.18, 3.2.1.23, 3.4.16.5
   chondroitin sulfate C (GalNAc6S-GlcA), degradation product 3 + H2O -> chondroitin sulfate C (GalNAc6S-GlcA), degradation product 4 + H+ + sulfate  (lysosome)
   Genes: CTSA and GALNS and GLB1

20. beta-N-acetylhexosaminidase (chondroitin sulfate C), EC 3.2.1.52
   chondroitin sulfate C (GalNAc6S-GlcA), degradation product 4 + H2O -> chondroitin sulfate C (GalNAc6S-GlcA), degradation product 5 + N-acetylgalactosamine  (lysosome)
   Genes: HEXB or HEXD or HEXA

21. chondroitin sulfate C (GalNAc6S-GlcA), degradation product 5 hydrolysis
   chondroitin sulfate C (GalNAc6S-GlcA), degradation product 5 + 4 H2O -> D-xylose + 2 galactose + glucuronate + H+ + sulfate  (lysosome)

22. beta-N-acetylhexosaminidase (chondroitin sulfate C), EC 3.2.1.52
   chondroitin sulfate C (GalNAc6S-GlcA), degradation product 3 + 2 H2O -> chondroitin sulfate C (GalNAc6S-GlcA), degradation product 5 + H+ + N-acetylgalactosamine + sulfate  (lysosome)
   Genes: HEXB or HEXD or HEXA

23. beta-N-acetylhexosaminidase (chondroitin sulfate C (GalNAc6S-GlcA), free chain), EC 3.2.1.52
   chondroitin sulfate C (GalNAc6S-GlcA), free chain + 2 H2O -> chondroitin sulfate C (GalNAc6S-GlcA), degradation product 2 + H+ + N-acetylgalactosamine + sulfate  (lysosome)
   Genes: HEXB or HEXD or HEXA

24. chondroitin sulfate D (GlcNAc6S-GlcA2S) proteoglycan hydrolysis
   chondroitin sulfate D (GlcNAc6S-GlcA2S) proteoglycan + H2O -> [protein]-L-serine + chondroitin sulfate D (GlcNAc6S-GlcA2S), free chain  (lysosome)

25. N-acetylgalactosamine-6-sulfatase (chondroitin sulfate D), EC 3.1.6.4, 3.2.1.18, 3.2.1.23, 3.4.16.5
   chondroitin sulfate D (GlcNAc6S-GlcA2S), free chain + H2O -> chondroitin sulfate D (GlcNAc6S-GlcA2S), degradation product 1 + H+ + sulfate  (lysosome)
   Genes: CTSA and GALNS and GLB1

26. beta-N-acetylhexosaminidase (chondroitin sulfate D...), EC 3.2.1.52
   chondroitin sulfate D (GlcNAc6S-GlcA2S), degradation product 1 + H2O -> chondroitin sulfate D (GlcNAc6S-GlcA2S), degradation product 2 + N-acetylgalactosamine  (lysosome)
   Genes: HEXB or HEXD or HEXA

27. chondroitin sulfate D (GlcNAc6S-GlcA2S), degradation product 2 hydrolysis
   chondroitin sulfate D (GlcNAc6S-GlcA2S), degradation product 2 + H2O -> chondroitin sulfate D (GlcNAc6S-GlcA2S), degradation product 3 + H+ + sulfate  (lysosome)

28. beta-glucuronidase (chondroitin sulfate D), EC 3.2.1.31
   chondroitin sulfate D (GlcNAc6S-GlcA2S), degradation product 3 + H2O -> chondroitin sulfate D (GlcNAc6S-GlcA2S), degradation product 4 + glucuronate  (lysosome)
   Genes: KL or GUSB

29. N-acetylgalactosamine-6-sulfatase (chondroitin sulfate D...), EC 3.1.6.4, 3.2.1.18, 3.2.1.23, 3.4.16.5
   chondroitin sulfate D (GlcNAc6S-GlcA2S), degradation product 4 + H2O -> chondroitin sulfate D (GlcNAc6S-GlcA2S), degradation product 5 + H+ + sulfate  (lysosome)
   Genes: CTSA and GALNS and GLB1

30. beta-N-acetylhexosaminidase (chondroitin sulfate D...), EC 3.2.1.52
   chondroitin sulfate D (GlcNAc6S-GlcA2S), degradation product 5 + H2O -> chondroitin sulfate D (GlcNAc6S-GlcA2S), degradation product 6 + N-acetylgalactosamine  (lysosome)
   Genes: HEXB or HEXD or HEXA

31. chondroitin sulfate D (GlcNAc6S-GlcA2S), degradation product 6 hydrolysis
   chondroitin sulfate D (GlcNAc6S-GlcA2S), degradation product 6 + H2O -> chondroitin sulfate C (GalNAc6S-GlcA), degradation product 5 + H+ + sulfate  (lysosome)

32. beta-N-acetylhexosaminidase (chondroitin sulfate D...), EC 3.2.1.52
   chondroitin sulfate D (GlcNAc6S-GlcA2S), degradation product 4 + 2 H2O -> chondroitin sulfate D (GlcNAc6S-GlcA2S), degradation product 6 + H+ + N-acetylgalactosamine + sulfate  (lysosome)
   Genes: HEXB or HEXD or HEXA

33. beta-N-acetylhexosaminidase (chondroitin sulfate D), EC 3.2.1.52
   chondroitin sulfate D (GlcNAc6S-GlcA2S), free chain + 2 H2O -> chondroitin sulfate D (GlcNAc6S-GlcA2S), degradation product 2 + H+ + N-acetylgalactosamine + sulfate  (lysosome)
   Genes: HEXB or HEXD or HEXA

34. chondroitin sulfate E (GalNAc4,6diS-GlcA) proteoglycan hydrolysis
   chondroitin sulfate E (GalNAc4,6diS-GlcA) proteoglycan + H2O -> [protein]-L-serine + chondroitin sulfate E (GalNAc4,6diS-GlcA), free chain  (lysosome)

35. arylsulfatase B (chondroitin sulfate E (GalNAc4,6diS-GlcA), free chain), EC 3.1.6.12
   chondroitin sulfate E (GalNAc4,6diS-GlcA), free chain + H2O -> chondroitin sulfate E (GalNAc4,6diS-GlcA), degradation product 1 + H+ + sulfate  (lysosome)
   Genes: ARSB

36. N-acetylgalactosamine-6-sulfatase (chondroitin sulfate E...), EC 3.1.6.4, 3.2.1.18, 3.2.1.23, 3.4.16.5
   chondroitin sulfate E (GalNAc4,6diS-GlcA), degradation product 1 + H2O -> chondroitin sulfate E (GalNAc4,6diS-GlcA), degradation product 2 + H+ + sulfate  (lysosome)
   Genes: CTSA and GALNS and GLB1

37. beta-N-acetylhexosaminidase (chondroitin sulfate E...), EC 3.2.1.52
   chondroitin sulfate E (GalNAc4,6diS-GlcA), degradation product 2 + H2O -> chondroitin sulfate E (GalNAc4,6diS-GlcA), degradation product 3 + N-acetylgalactosamine  (lysosome)
   Genes: HEXB or HEXD or HEXA

38. beta-glucuronidase (chondroitin sulfate E), EC 3.2.1.31
   chondroitin sulfate E (GalNAc4,6diS-GlcA), degradation product 3 + H2O -> chondroitin sulfate E (GalNAc4,6diS-GlcA), degradation product 4 + glucuronate  (lysosome)
   Genes: KL or GUSB

39. beta-N-acetylhexosaminidase (chondroitin sulfate E...), EC 3.2.1.52
   chondroitin sulfate E (GalNAc4,6diS-GlcA), degradation product 4 + 3 H2O -> chondroitin sulfate E (GalNAc4,6diS-GlcA), degradation product 7 + 2 H+ + N-acetylgalactosamine + 2 sulfate  (lysosome)
   Genes: HEXB or HEXD or HEXA

40. chondroitin sulfate E (GalNAc4,6diS-GlcA), degradation product 7 hydrolysis
   chondroitin sulfate E (GalNAc4,6diS-GlcA), degradation product 7 + 5 H2O -> D-xylose + 2 galactose + glucuronate + 2 H+ + 2 sulfate  (lysosome)

41. arylsulfatase B (chondroitin sulfate E), EC 3.1.6.12
   chondroitin sulfate E (GalNAc4,6diS-GlcA), degradation product 4 + H2O -> chondroitin sulfate E (GalNAc4,6diS-GlcA), degradation product 5 + H+ + sulfate  (lysosome)
   Genes: ARSB

42. carboxypeptidase C (chondroitin sulfate E), EC 3.4.16.5, 3.2.1.35, 3.1.6.4, 3.2.1.23
   chondroitin sulfate E (GalNAc4,6diS-GlcA), degradation product 5 + H2O -> chondroitin sulfate E (GalNAc4,6diS-GlcA), degradation product 6 + H+ + sulfate  (lysosome)
   Genes: CTSA or HYAL2 or HYAL4 or SPAM1 or HYAL1 or GALNS or GLB1 or HYAL3

43. beta-N-acetylhexosaminidase (chondroitin sulfate E...), EC 3.2.1.52
   chondroitin sulfate E (GalNAc4,6diS-GlcA), degradation product 6 + H2O -> chondroitin sulfate E (GalNAc4,6diS-GlcA), degradation product 7 + N-acetylgalactosamine  (lysosome)
   Genes: HEXB or HEXD or HEXA

44. hyaluronoglucosaminidase (chondroitin sulfate E (GalNAc4,6diS-GlcA), free chain), EC 3.2.1.35, 3.2.1.52
   chondroitin sulfate E (GalNAc4,6diS-GlcA), free chain + 3 H2O -> chondroitin sulfate E (GalNAc4,6diS-GlcA), degradation product 3 + 2 H+ + N-acetylgalactosamine + 2 sulfate  (lysosome)
   Genes: HEXB or HYAL2 or HYAL4 or SPAM1 or HYAL1 or HEXD or HYAL3 or HEXA

Genes: ARSB, HEXB, HYAL2, HYAL4, HYAL1, HEXD, HYAL3, HEXA, KL, GUSB, SPAM1, IDS, IDUA, CTSA, GALNS, GLB1

Subsystem: Chondroitin sulfate degradation